TCA cycle II (plants and fungi) in Bacteroides caecimuris
Subsystem of I48 (AGStecher/OMM12-Resource), a genome-scale metabolic model of Bacteroides caecimuris. It holds 19 reactions and 7 genes.

- NAD + L-Malate <-> H+ + NADH + Oxaloacetate in the cytosol. (S)-malate:NAD+ oxidoreductase (EC 1.1.1.37), encoded by QQR18747_1.
- H2O + Acetyl-CoA + Oxaloacetate -> H+ + CoA + Citrate in the cytosol. acetyl-CoA:oxaloacetate C-acetyltransferase (thioester-hydrolysing) (EC 2.3.3.3, 2.3.3.16, 2.3.3.1, 4.1.3.7), encoded by QQR16643_1.
- Citrate <-> Isocitrate in the cytosol. citrate hydroxymutase (EC 4.2.1.3, 4.2.1.4), encoded by QQR16641_1.
- NAD + Isocitrate -> CO2 + NADH + 2-Oxoglutarate in the cytosol. Isocitrate:NAD+ oxidoreductase (decarboxylating) (EC 1.1.1.87, 1.1.1.286), no gene assigned.
- Isocitrate <-> H2O + cis-Aconitate in the cytosol. isocitrate hydro-lyase (cis-aconitate-forming) (EC 4.2.1.3, 4.2.1.4), encoded by QQR16641_1.
- Citrate <-> H2O + cis-Aconitate in the cytosol. citrate hydro-lyase (cis-aconitate-forming) (EC 4.2.1.3, 4.2.1.4), encoded by QQR16641_1.
- D-threo-Isocitric acid <-> H2O + cis-Aconitate in the cytosol. isocitrate hydro-lyase (cis-aconitate-forming) (EC 4.2.1.3, 4.2.1.4), encoded by QQR16641_1.
- D-erythro-Isocitric acid <-> H2O + cis-Aconitate in the cytosol. isocitrate hydro-lyase (cis-aconitate-forming) (EC 4.2.1.3, 4.2.1.4), encoded by QQR16641_1.
- Citrate <-> D-threo-Isocitric acid in the cytosol. citrate hydroxymutase (EC 4.2.1.3, 4.2.1.4), encoded by QQR16641_1.
- Citrate <-> D-erythro-Isocitric acid in the cytosol. citrate hydroxymutase (EC 4.2.1.3, 4.2.1.4), encoded by QQR16641_1.
- L-Malate <-> H2O + Fumarate in the cytosol. (S)-malate hydro-lyase (fumarate-forming) (EC 4.2.1.2), encoded by QQR16498_1.
- Fumarate + Menaquinol 8 -> Succinate + Menaquinone 8 in the cytosol. fumarate reductase (EC 1.3.5.1), encoded by (QQR15814_1 or QQR15897_1) and QQR15896_1.
- ATP + CoA + Succinate <-> ADP + Phosphate + Succinyl-CoA in the cytosol. Succinate:CoA ligase (ADP-forming) (EC 6.2.1.5), no gene assigned.
- Succinate + Ubiquinone-8 -> Fumarate + Ubiquinol-8 in the cytosol. fumarate reductase complex (i.e. FRD, involved in anaerobic respiration, repressed in aerobic respiration) (EC 1.3.5.1), encoded by QQR15814_1 or QQR15897_1.
- Fumarate + 2-Demethylmenaquinol 8 -> Succinate + 2-Demethylmenaquinone 8 in the cytosol. fumarate reductase (EC 1.3.5.1), encoded by (QQR15814_1 or QQR15897_1) and QQR15896_1.
- Succinate + Ubiquinone-6 -> Fumarate + Ubiquinol-6 in the cytosol. Succinic dehydrogenase (EC 1.3.5.1), encoded by QQR15814_1 or QQR15897_1.
- Fumarate [cytosol] + mql7 [extracellular space] <-> Succinate [cytosol] + Menaquinone 7 [extracellular space]. succinate dehydrogenase (menaquinol 7:0 proton) (EC 1.3.5.1), encoded by (QQR15814_1 or QQR15897_1) and QQR15896_1.
- Fumarate [cytosol] + methymenaquinol 7 [extracellular space] -> Succinate [cytosol] + methylmenaquinone 7 [extracellular space]. succinate dehydrogenase (methylmenaquinol 7: 0proton) (EC 1.3.5.1), encoded by (QQR15814_1 or QQR15897_1) and QQR15896_1.
- H+ + ATP + CoA + Itaconate <-> ADP + Phosphate + Itaconyl-CoA in the cytosol. Itaconate:CoA ligase (ADP-forming) (EC 6.2.1.5), no gene assigned.

Genes: QQR18747_1, QQR16643_1, QQR16498_1, QQR16641_1, QQR15814_1, QQR15897_1, QQR15896_1